One subsystem of Shewanella_SEED_model (Waschina/gapseqEval), a genome-scale metabolic model of an organism or community that the file does not name: 10 reactions and 8 genes.
The model file names no subsystems; reactions are grouped by the subsystem or pathway that their identifiers have in BiGG, VMH, KEGG or MetaCyc, so a group may be only a fragment of its pathway.

1. Serine-phosphoethanolamine ethanolaminephosphohydrolase, EC 3.1.4.13
   H2O + Serine phosphoethanolamine <=> L-Serine + H+ + Phosphoethanolamine  (cytosol_0)
   Genes: 6666666.524381.peg.3814

2. CTP:ethanolamine-phosphate cytidylyltransferase, EC 2.7.7.14
   CTP + Phosphoethanolamine <=> PPi + CDPethanolamine  (cytosol_0)
   Genes: 6666666.524381.peg.1140

3. sn-Glycero-3-phosphocholine glycerophosphohydrolase, EC 3.1.4.2, 3.1.4.46
   H2O + Glycerophosphocholine => H+ + Glycerol-3-phosphate + Choline  (cytosol_0)
   Genes: 6666666.524381.peg.572

4. sn-Glycerol-3-phosphate:NADP+ 2-oxidoreductase, EC 1.1.1.94
   NADP + Glycerol-3-phosphate <=> NADPH + H+ + Glycerone-phosphate  (cytosol_0)
   Genes: 6666666.524381.peg.51 or 6666666.524381.peg.51

5. sn-Glycerol-3-phosphate:NAD+ 2-oxidoreductase, EC 1.1.1.8, 1.1.1.94
   NAD + Glycerol-3-phosphate <=> NADH + H+ + Glycerone-phosphate  (cytosol_0)
   Genes: 6666666.524381.peg.51 or 6666666.524381.peg.51

6. Acyl-CoA:glycerone-phosphate O-acyltransferase, EC 2.3.1.42
   Glycerone-phosphate + Acyl-CoA <=> CoA + Acylglycerone phosphate  (cytosol_0)
   Genes: 6666666.524381.peg.1631

7. sn-Glycerol-3-phosphate:(acceptor) 2-oxidoreductase, EC 1.1.5.3, 1.1.99.5
   FAD + H+ + Glycerol-3-phosphate <=> Glycerone-phosphate + FADH2  (cytosol_0)
   Genes: 6666666.524381.peg.954

8. Phosphatidylcholine:sterol O-acyltransferase, EC 2.3.1.43
   Sterol + Lecithin <=> 2-Lysolecithin + Steryl ester  (cytosol_0)
   Genes: 6666666.524381.peg.2668

9. sn-Glycero-3-phosphoethanolamine glycerophosphohydrolase, EC 3.1.4.2, 3.1.4.46
   H2O + Glycerophosphoethanolamine => H+ + Glycerol-3-phosphate + Aminoethanol  (cytosol_0)
   Genes: 6666666.524381.peg.572

10. ethanolamine ammonia lyase acetaldehyde forming, EC 4.3.1.7
   Aminoethanol => NH3 + Acetaldehyde  (cytosol_0)
   Genes: 6666666.524381.peg.2566

Subsystem: Glycerophospholipid metabolism